Transport, Inner Membrane in Zymomonas mobilis subsp. mobilis ZM4 = ATCC 31821 (part 1 of 2)
Subsystem of Zm_model_april_27_anaerobic_GF_2026 (nnguyen3/Zmobilis-OptKnock), a genome-scale metabolic model of Zymomonas mobilis subsp. mobilis ZM4 = ATCC 31821. It holds 281 reactions and 91 genes.

reaction | equation | compartment | EC | gene rule | PMID
Sucrose transport via PEP:Pyr  (periplasm) | Phosphoenolpyruvate [cytosol] + Sucrose [periplasm] → Pyruvate [cytosol] + Sucrose 6-phosphate [cytosol] | several | - | ZMO1_ZMO1651 and ZMO1_ZMO1327 | -
Pyruvate reversible transport via proton symport (periplasm) | Pyruvate [periplasm] + H+ [periplasm] ⇌ H+ [cytosol] + Pyruvate [cytosol] | several | - | - | -
Taurine transport via ABC system (periplasm) | ATP [cytosol] + H2O [cytosol] + Taurine [periplasm] → H+ [cytosol] + ADP [cytosol] + Phosphate [cytosol] + Taurine [cytosol] | several | 3.6.3.36 | ZMO1_ZMO1261 and ZMO1_ZMO1262 and ZMO1_ZMO1263 | -
Thymidine transport in via proton symport (periplasm) | H+ [periplasm] + Thymidine [periplasm] → H+ [cytosol] + Thymidine [cytosol] | several | - | ZMO1_ZMO0967 | -
Thymidine transport in via proton symport (periplasm) | H+ [periplasm] + Thymidine [periplasm] ⇌ H+ [cytosol] + Thymidine [cytosol] | several | - | ZMO1_ZMO0967 | -
2-oxoglutarate reversible transport via symport (periplasm) | H+ [periplasm] + 2-Oxoglutarate [periplasm] ⇌ 2-Oxoglutarate [cytosol] + H+ [cytosol] | several | - | ZMO1_ZMO0366 or ZMO1_ZMO0566 or ZMO1_ZMO0293 or ZMO1_ZMOp33x020 | -
D-xylose transport in via proton symport (periplasm) | H+ [periplasm] + D-Xylose [periplasm] → H+ [cytosol] + D-Xylose [cytosol] | several | - | ZMO1_ZMO0293 or ZMO1_ZMO0366 | -
Thiamine transport via ABC system (periplasm) | ATP [cytosol] + H2O [cytosol] + Thiamin [periplasm] → H+ [cytosol] + ADP [cytosol] + Phosphate [cytosol] + Thiamin [cytosol] | several | - | ZMO1_ZMO0275 or ZMO1_ZMO0981 | -
Trehalose transport via PEP:Pyr PTS (periplasm) | Phosphoenolpyruvate [cytosol] + Trehalose [periplasm] → Alpha,alpha'-Trehalose 6-phosphate [cytosol] + Pyruvate [cytosol] | several | 2.7.1.69 | ZMO1_ZMO1327 | -
L-tryptophan reversible transport via proton symport (periplasm) | H+ [periplasm] + L-Tryptophan [periplasm] ⇌ H+ [cytosol] + L-Tryptophan [cytosol] | several | - | ZMO1_ZMO1804 or ZMO1_ZMO1378 or ZMO1_ZMO1497 | -
L-tyrosine reversible transport via proton symport (periplasm) | L-Tyrosine [periplasm] + H+ [periplasm] ⇌ H+ [cytosol] + L-Tyrosine [cytosol] | several | - | ZMO1_ZMO180 or ZMO1_ZMO1378 | -
Uridine transport in via proton symport (periplasm) | Uridine [periplasm] + H+ [periplasm] → H+ [cytosol] + Uridine [cytosol] | several | - | ZMO1_ZMO0967 | -
Uridine transport in via proton symport (periplasm) | Uridine [periplasm] + H+ [periplasm] ⇌ H+ [cytosol] + Uridine [cytosol] | several | - | ZMO1_ZMO0967 | -
D-xylose transport via ABC system (periplasm) | ATP [cytosol] + D-Xylose [periplasm] + H2O [cytosol] → H+ [cytosol] + ADP [cytosol] + Phosphate [cytosol] + D-Xylose [cytosol] | several | - | ZMO1_ZMO0981 and ZMO1_ZMO0800 | -
Cob(1)alamin transport via ABC system (periplasm) | ATP [cytosol] + H2O [cytosol] + Cob(I)alamin [periplasm] → H+ [cytosol] + Cob(I)alamin [cytosol] + ADP [cytosol] + Phosphate [cytosol] | several | 3.6.3.33 | ZMO1_ZMO0229 and ZMO1_ZMO1846 | -
N-Acetyl-D-glucosamine transport via PEP:Pyr PTS  (periplasm) | Phosphoenolpyruvate [cytosol] + N-Acetyl-D-glucosamine [periplasm] → N-Acetyl-D-glucosamine 6-phosphate [cytosol] + Pyruvate [cytosol] | several | - | ZMO1_ZMO1327 | -
N-acetyl-D-mannosamine transport via PTS  (periplasm) | Phosphoenolpyruvate [cytosol] + N-Acetyl-D-mannosamine [periplasm] → N-Acetyl-D-mannosamine 6-phosphate [cytosol] + Pyruvate [cytosol] | several | - | ZMO1_ZMO1327 or ZMO1_ZMO1651 | -
N-acetylneuraminate proton symport (periplasm) | N-Acetylneuraminate [periplasm] + H+ [periplasm] → H+ [cytosol] + N-Acetylneuraminate [cytosol] | several | - | ZMO1_ZMO0293 | -
Adenine transport via proton symport (reversible) (periplasm) | H+ [periplasm] + Adenine [periplasm] ⇌ H+ [cytosol] + Adenine [cytosol] | several | - | ZMO1_ZMO0969 or ZMO1_ZMO0969 | -
CO2 transporter via diffusion (periplasm) | CO2 [periplasm] ⇌ CO2 [cytosol] | several | - | - | -
Dihydroxyacetone transport via facilitated diffusion (periplasm) | Dihydroxyacetone [periplasm] ⇌ Dihydroxyacetone [cytosol] | several | - | - | -
Adenosine transport in via proton symport (periplasm) | H+ [periplasm] + Adenosine [periplasm] → H+ [cytosol] + Adenosine [cytosol] | several | - | ZMO1_ZMO0967 | -
Adenosine transport in via proton symport (periplasm) | H+ [periplasm] + Adenosine [periplasm] ⇌ H+ [cytosol] + Adenosine [cytosol] | several | - | - | -
L-alanine transport via ABC system (periplasm) | ATP [cytosol] + H2O [cytosol] + L-Alanine [periplasm] → H+ [cytosol] + ADP [cytosol] + Phosphate [cytosol] + L-Alanine [cytosol] | several | - | ZMO1_ZMO0275 and ZMO1_ZMO0800 | -
D-allose transport via ABC system (periplasm) | D-Allose [periplasm] + ATP [cytosol] + H2O [cytosol] → H+ [cytosol] + D-Allose [cytosol] + ADP [cytosol] + Phosphate [cytosol] | several | - | ZMO1_ZMO0800 | -
L-ascorbate transport via PEP:Pyr PTS (periplasm) | Phosphoenolpyruvate [cytosol] + L-Ascorbate [periplasm] → L-ascorbate-6-phosphate [cytosol] + Pyruvate [cytosol] | several | - | ZMO1_ZMO1327 and ZMO1_ZMO1651 and ZMO1_ZMO0037 | -
L-asparagine reversible transport via proton symport (periplasm) | H+ [periplasm] + L-Asparagine [periplasm] ⇌ H+ [cytosol] + L-Asparagine [cytosol] | several | - | ZMO1_ZMO1804 | -
L-aspartate transport via ABC system (periplasm) | ATP [cytosol] + L-Aspartate [periplasm] + H2O [cytosol] → H+ [cytosol] + L-Aspartate [cytosol] + ADP [cytosol] + Phosphate [cytosol] | several | 3.6.3.21 | ZMO1_ZMO1261 and ZMO1_ZMO1590 | -
Succinate:aspartate antiporter (periplasm) | L-Aspartate [periplasm] + Succinate [cytosol] ⇌ L-Aspartate [cytosol] + Succinate [periplasm] | several | - | - | -
L-aspartate uptake via facillitated diffusion | L-Aspartate [periplasm] ⇌ L-Aspartate [cytosol] | several | - | ZMO1_ZMO0546 | -
Succinate transport via proton symport (2 H) (periplasm) | 2 H+ [periplasm] + Succinate [periplasm] → 2 H+ [cytosol] + Succinate [cytosol] | several | - | ZMO1_ZMO0578 or ZMO1_ZMOp33x | -
Succinate:fumarate antiporter (periplasm) | Fumarate [periplasm] + Succinate [cytosol] ⇌ Succinate [periplasm] + Fumarate [cytosol] | several | - | - | -
Fumarate transport via diffusion in (periplasm) | Fumarate [periplasm] ⇌ Fumarate [cytosol] | several | - | ZMO1_ZMO0546 | -
Succinate transport via diffusion in (periplasm) | Succinate [periplasm] ⇌ Succinate [cytosol] | several | - | ZMO1_ZMO0546 | -
L-aspartate transport in via proton symport (periplasm) | H+ [periplasm] + L-Aspartate [periplasm] → H+ [cytosol] + L-Aspartate [cytosol] | several | - | ZMO1_ZMO0578 or ZMO1_ZMOp33x | -
Guanine transport via diffusion (periplasm) | Guanine [periplasm] ⇌ Guanine [cytosol] | several | - | ZMO1_ZMO0969 or ZMO1_ZMO0969 | -
Aspartate transport via proton symport (2 H) (periplasm) | 2 H+ [periplasm] + L-Aspartate [periplasm] → 2 H+ [cytosol] + L-Aspartate [cytosol] | several | - | ZMO1_ZMO0578 or ZMO1_ZMOp33x | -
Hypoxanthine transport (periplasm) | Hypoxanthine [periplasm] ⇌ Hypoxanthine [cytosol] | several | - | ZMO1_ZMO0969 or ZMO1_ZMO0969 | -
Nicotinic acid uptake (periplasm) | Nicotinate [periplasm] → Nicotinate [cytosol] | several | - | - | -
Deoxyguanosine transport in via proton symport (periplasm) | H+ [periplasm] + Deoxyguanosine [periplasm] → H+ [cytosol] + Deoxyguanosine [cytosol] | several | - | ZMO1_ZMO1572 | -
Deoxyinosine transport in via proton symport (periplasm) | Deoxyinosine [periplasm] + H+ [periplasm] → H+ [cytosol] + Deoxyinosine [cytosol] | several | - | ZMO1_ZMO1572 | -
Deoxyuridine transport in via proton symport (periplasm) | H+ [periplasm] + Deoxyuridine [periplasm] → Deoxyuridine [cytosol] + H+ [cytosol] | several | - | ZMO1_ZMO0967 or ZMO1_ZMO1572 | -
D-fructose transport via PEP:Pyr PTS (periplasm) | Phosphoenolpyruvate [cytosol] + D-Fructose [periplasm] → D-Fructose 1-phosphate [cytosol] + Pyruvate [cytosol] | several | - | ZMO1_ZMO1327 and ZMO1_ZMO0037 and ZMO1_ZMO1651 | -
D-galactarte transport via proton symport, reversible (periplasm) | H+ [periplasm] + D-Galactarate [periplasm] ⇌ H+ [cytosol] + D-Galactarate [cytosol] | several | - | ZMO1_ZMO0966 | -
D-galactose transport in via proton symport (periplasm) | H+ [periplasm] + D-Galactose [periplasm] → H+ [cytosol] + D-Galactose [cytosol] | several | - | ZMO1_ZMO0293 or ZMO1_ZMO0366 | -
Fumarate transport via proton symport (2 H) (periplasm) | Fumarate [periplasm] + 2 H+ [periplasm] → 2 H+ [cytosol] + Fumarate [cytosol] | several | - | ZMO1_ZMO0578 or ZMO1_ZMOp33x | -
Cyanate transport via proton symport (periplasm) | H+ [periplasm] + Cyanate [periplasm] → H+ [cytosol] + Cyanate [cytosol] | several | - | ZMO1_ZMO0052 or ZMO1_ZMO1111 | -
D-sorbitol transport via PEP:Pyr PTS (periplasm) | Phosphoenolpyruvate [cytosol] + D-Sorbitol [periplasm] → D-Sorbitol 6-phosphate [cytosol] + Pyruvate [cytosol] | several | - | ZMO1_ZMO1651 | -
Cytidine transport in via proton symport (periplasm) | H+ [periplasm] + Cytidine [periplasm] → H+ [cytosol] + Cytidine [cytosol] | several | - | ZMO1_ZMO0967 or ZMO1_ZMO1572 | -
Cytidine transport in via proton symport (periplasm) | H+ [periplasm] + Cytidine [periplasm] ⇌ H+ [cytosol] + Cytidine [cytosol] | several | - | - | -
Deoxyadenosine transport in via proton symport (periplasm) | H+ [periplasm] + Deoxyadenosine [periplasm] → H+ [cytosol] + Deoxyadenosine [cytosol] | several | - | ZMO1_ZMO0967 or ZMO1_ZMO1572 | -
Deoxycytidine transport in via proton symport (periplasm) | Deoxycytidine [periplasm] + H+ [periplasm] → H+ [cytosol] + Deoxycytidine [cytosol] | several | - | ZMO1_ZMO0967 or ZMO1_ZMO1572 | -
Acetate reversible transport via proton symport (periplasm) | H+ [periplasm] + Acetate [periplasm] ⇌ Acetate [cytosol] + H+ [cytosol] | several | - | - | -
Butanesulfonate transport via ABC system (periplasm) | ATP [cytosol] + Butanesulfonate [periplasm] + H2O [cytosol] → H+ [cytosol] + ADP [cytosol] + Phosphate [cytosol] + Butanesulfonate [cytosol] | several | - | ZMO1_ZMO1263 and ZMO1_ZMO1262 and ZMO1_ZMO1261 | -
Ethanesulfonate transport via ABC system (periplasm) | ATP [cytosol] + H2O [cytosol] + Ethanesulfonate [periplasm] → H+ [cytosol] + ADP [cytosol] + Phosphate [cytosol] + Ethanesulfonate [cytosol] | several | - | ZMO1_ZMO1263 and ZMO1_ZMO1262 and ZMO1_ZMO1261 | -
Enterochelin transport (secretion) | H+ [periplasm] + Enterochelin [cytosol] → H+ [cytosol] + Enterochelin [periplasm] | several | - | ZMO1_ZMO2018 | -
Putrescine transport in via proton symport | Putrescine [periplasm] + H+ [periplasm] → H+ [cytosol] + Putrescine [cytosol] | several | - | ZMO1_ZMO1378 or ZMO1_ZMO1497 or ZMO1_ZMO1804 or ZMO1_ZMO1497 | -
Sulfoacetate transport via ABC system (periplasm) | ATP [cytosol] + Sulfoacetate [periplasm] + H2O [cytosol] → H+ [cytosol] + Sulfoacetate [cytosol] + ADP [cytosol] + Phosphate [cytosol] | several | - | ZMO1_ZMO1263 and ZMO1_ZMO1262 and ZMO1_ZMO1261 | -
Formate transport via diffusion (cytoplasm to periplasm) | Formate [cytosol] → Formate [periplasm] | several | - | - | -
Protoheme transport via ABC system (periplasm) | ATP [cytosol] + H2O [cytosol] + Protoheme [cytosol] → H+ [cytosol] + Protoheme [periplasm] + ADP [cytosol] + Phosphate [cytosol] | several | 3.6.3.41 | ZMO1_ZMO0260 and ZMO1_ZMO0262 and ZMO1_ZMO1258 | -
L-carnitine outward transport (H+ antiport) | H+ [periplasm] + L-Carnitine [periplasm] ⇌ H+ [cytosol] + L-Carnitine [cytosol] | several | - | ZMO1_ZMO0293 | -
Cronobetaine outward transport (H+ antiport) | Crotonobetaine [periplasm] + H+ [periplasm] ⇌ H+ [cytosol] + Crotonobetaine [cytosol] | several | - | ZMO1_ZMO0293 | -
Isethionate transport via ABC system (periplasm) | Isethionic acid [periplasm] + ATP [cytosol] + H2O [cytosol] → H+ [cytosol] + ADP [cytosol] + Phosphate [cytosol] + Isethionic acid [cytosol] | several | - | (ZMO1_ZMO1261 and ZMO1_ZMO0572 and ZMO1_ZMO1262) or (ZMO1_ZMO1261 and ZMO1_ZMO1263 and ZMO1_ZMO1262) | -
Na+/myo-inositol symporter (periplasm) | Sodium [periplasm] + Myo-Inositol [periplasm] → Myo-Inositol [cytosol] + Sodium [cytosol] | several | - | ZMO1_ZMO0254 | -
Methanesulfonate transport via ABC system (periplasm) | ATP [cytosol] + H2O [cytosol] + Methanesulfonate [periplasm] → H+ [cytosol] + ADP [cytosol] + Phosphate [cytosol] + Methanesulfonate [cytosol] | several | - | ZMO1_ZMO1263 and ZMO1_ZMO1262 and ZMO1_ZMO1261 | -
Shikimate transport in via proton symport (periplasm) | H+ [periplasm] + Shikimate [periplasm] ⇌ H+ [cytosol] + Shikimate [cytosol] | several | - | ZMO1_ZMO0293 | -
Malate transport via proton symport (2 H) (periplasm) | 2 H+ [periplasm] + L-Malate [periplasm] → 2 H+ [cytosol] + L-Malate [cytosol] | several | - | ZMO1_ZMO0578 or ZMO1_ZMOp33x | -
Maltose transport via ABC system (periplasm) | Maltose [periplasm] + ATP [cytosol] + H2O [cytosol] → H+ [cytosol] + Maltose [cytosol] + ADP [cytosol] + Phosphate [cytosol] | several | 3.6.3.19 | ZMO1_ZMO1263 or ZMO1_ZMO0981 or ZMO1_ZMO0572 | -
Maltohexaose transport via ABC system (periplasm) | ATP [cytosol] + H2O [cytosol] + Maltohexaose [periplasm] → H+ [cytosol] + ADP [cytosol] + Phosphate [cytosol] + Maltohexaose [cytosol] | several | - | ZMO1_ZMO1263 | -
Maltopentaose transport via ABC system (periplasm) | ATP [cytosol] + H2O [cytosol] + Maltopentaose [periplasm] → H+ [cytosol] + ADP [cytosol] + Phosphate [cytosol] + Maltopentaose [cytosol] | several | - | ZMO1_ZMO1263 | -
Maltotriose transport via ABC system (periplasm) | ATP [cytosol] + Maltotriose [periplasm] + H2O [cytosol] → H+ [cytosol] + ADP [cytosol] + Phosphate [cytosol] + Maltotriose [cytosol] | several | 3.6.3 | ZMO1_ZMO1263 | -
Maltotetraose transport via ABC system (periplasm) | Maltotetraose [periplasm] + ATP [cytosol] + H2O [cytosol] → H+ [cytosol] + ADP [cytosol] + Phosphate [cytosol] + Maltotetraose [cytosol] | several | 3.6.3 | ZMO1_ZMO1263 | -
Mannose-6-phosphate transport via phosphate antiport (periplasm) | D-Mannose 6-phosphate [periplasm] + 2 Phosphate [cytosol] → D-Mannose 6-phosphate [cytosol] + 2 Phosphate [periplasm] | several | - | - | -
Coprogen transport via ABC system (periplasm) | ATP [cytosol] + H2O [cytosol] + Coprogen [periplasm] → H+ [cytosol] + ADP [cytosol] + Phosphate [cytosol] + Coprogen [cytosol] | several | - | ZMO1_ZMO1847 and ZMO1_ZMO1846 | -
2-O-alpha-mannosyl-D-glycerate transport via PEP:Pyr PTS (periplasm) | Phosphoenolpyruvate [cytosol] + 2(alpha-D-Mannosyl)-D-glycerate [periplasm] → 2(alpha-D-Mannosyl-6-phosphate)-D-glycerate [cytosol] + Pyruvate [cytosol] | several | - | ZMO1_ZMO1651 | -
Cobinamide transport via ABC system (uptake, periplasm) | Cobinamide [periplasm] + ATP [cytosol] + H2O [cytosol] → H+ [cytosol] + ADP [cytosol] + Phosphate [cytosol] + Cobinamide [cytosol] | several | 3.6.3.33 | ZMO1_ZMO1846 and ZMO1_ZMO0229 | -
Mannitol transport via PEP:Pyr PTS (periplasm) | Phosphoenolpyruvate [cytosol] + D-Mannitol [periplasm] → D-Mannitol 1-phosphate [cytosol] + Pyruvate [cytosol] | several | - | ZMO1_ZMO0037 and ZMO1_ZMO1327 and ZMO1_ZMO1651 | -
NMN permease (periplasm) | NMN [periplasm] → NMN [cytosol] | several | - | ZMO1_ZMO1564 | -
Ornithine transport via ABC system (periplasm) | ATP [cytosol] + Ornithine [periplasm] + H2O [cytosol] → H+ [cytosol] + ADP [cytosol] + Phosphate [cytosol] + Ornithine [cytosol] | several | 3.6.3.21 | ZMO1_ZMO0458 and ZMO1_ZMO1262 | -
Pantothenate sodium symporter (periplasm) | (R)-Pantothenate [periplasm] + Sodium [periplasm] → (R)-Pantothenate [cytosol] + Sodium [cytosol] | several | - | - | -
D-methionine transport via ABC system (periplasm) | ATP [cytosol] + H2O [cytosol] + D-Methionine [periplasm] → H+ [cytosol] + D-Methionine [cytosol] + ADP [cytosol] + Phosphate [cytosol] | several | - | ZMO1_ZMO0981 or (ZMO1_ZMO0416) | -
L-idonate transport via proton symport, reversible (periplasm) | H+ [periplasm] + L-Idonate [periplasm] ⇌ H+ [cytosol] + L-Idonate [cytosol] | several | 3.6.3 | ZMO1_ZMO1756 | -
L-proline transport via ABC system (periplasm) | ATP [cytosol] + L-Proline [periplasm] + H2O [cytosol] → H+ [cytosol] + ADP [cytosol] + Phosphate [cytosol] + L-Proline [cytosol] | several | - | ZMO1_ZMO0572 and ZMO1_ZMO1262 | -
L-proline reversible transport via proton symport (periplasm) | H+ [periplasm] + L-Proline [periplasm] ⇌ H+ [cytosol] + L-Proline [cytosol] | several | - | ZMO1_ZMO0293 or ZMO1_ZMO0366 | -
Na+/Proline-L symporter (periplasm) | Sodium [periplasm] + L-Proline [periplasm] → L-Proline [cytosol] + Sodium [cytosol] | several | - | - | -
Putrescine transport via ABC system (periplasm) | Putrescine [periplasm] + ATP [cytosol] + H2O [cytosol] → H+ [cytosol] + ADP [cytosol] + Phosphate [cytosol] + Putrescine [cytosol] | several | 3.6.3.31 | ZMO1_ZMO1263 | -
L-Lyxose transport via proton symport (periplasm) | H+ [periplasm] + L-Lyxose [periplasm] → L-Lyxose [cytosol] + H+ [cytosol] | several | - | - | -
Adenosylcobalamin transport via ABC system (periplasm) | ATP [cytosol] + Adenosylcobalamin [periplasm] + H2O [cytosol] → Adenosylcobalamin [cytosol] + H+ [cytosol] + ADP [cytosol] + Phosphate [cytosol] | several | - | ZMO1_ZMO0978 and ZMO1_ZMO0229 and ZMO1_ZMO1846 | -
L-carnitine transport via ABC system (periplasm) | ATP [cytosol] + L-Carnitine [periplasm] + H2O [cytosol] → H+ [cytosol] + ADP [cytosol] + Phosphate [cytosol] + L-Carnitine [cytosol] | several | - | ZMO1_ZMO1262 and ZMO1_ZMO0572 | -
Crotonobetaine transport via ABC system (periplasm) | Crotonobetaine [periplasm] + ATP [cytosol] + H2O [cytosol] → H+ [cytosol] + Crotonobetaine [cytosol] + ADP [cytosol] + Phosphate [cytosol] | several | - | ZMO1_ZMO1262 and ZMO1_ZMO0572 | -
D-fructuronate transport via proton symport, reversible (periplasm) | H+ [periplasm] + D-Fructuronate [periplasm] ⇌ H+ [cytosol] + D-Fructuronate [cytosol] | several | - | ZMO1_ZMO1756 | -
D-ribose transport via ABC system (periplasm) | ATP [cytosol] + D-Ribose [periplasm] + H2O [cytosol] → H+ [cytosol] + D-Ribose [cytosol] + ADP [cytosol] + Phosphate [cytosol] | several | 3.6.3.17 | ZMO1_ZMO0800 and ZMO1_ZMO1283 | -
D-glycerate transport via proton symport, reversible (periplasm) | H+ [periplasm] + (R)-Glycerate [periplasm] ⇌ H+ [cytosol] + (R)-Glycerate [cytosol] | several | - | ZMO1_ZMO0966 | -
Glycerol-3-phosphate : phosphate antiporter (periplasm) | Phosphate [cytosol] + Glycerol 3-phosphate [periplasm] → Glycerol 3-phosphate [cytosol] + Phosphate [periplasm] | several | - | ZMO1_ZMO1288 | -
S-methylmethionine permease (periplasm) | H+ [periplasm] + S-Methyl-L-methionine [periplasm] → H+ [cytosol] + S-Methyl-L-methionine [cytosol] | several | - | ZMO1_ZMO1378 or ZMO1_ZMO1804 | -
Glycolate transport via sodium symport (periplasm) | Sodium [periplasm] + Glycolate [periplasm] → Glycolate [cytosol] + Sodium [cytosol] | several | - | - | -
Glycolate transport via proton symport, reversible (periplasm) | H+ [periplasm] + Glycolate [periplasm] ⇌ H+ [cytosol] + Glycolate [cytosol] | several | - | - | -
H2O transport via diffusion (periplasm) | H2O [periplasm] ⇌ H2O [cytosol] | several | - | - | -
L-glutamine transport via ABC system (periplasm) | ATP [cytosol] + L-Glutamine [periplasm] + H2O [cytosol] → H+ [cytosol] + ADP [cytosol] + Phosphate [cytosol] + L-Glutamine [cytosol] | several | 3.6.3.21 | ZMO1_ZMO1263 | -
L-glutamate transport via ABC system (periplasm) | ATP [cytosol] + H2O [cytosol] + L-Glutamate [periplasm] → H+ [cytosol] + ADP [cytosol] + Phosphate [cytosol] + L-Glutamate [cytosol] | several | 3.6.3.21 | ZMO1_ZMO1261 and ZMO1_ZMO1590 | -
4-aminobutyrate/glutamate antiport (periplasm) | 4-Aminobutanoate [cytosol] + L-Glutamate [periplasm] ⇌ 4-Aminobutanoate [periplasm] + L-Glutamate [cytosol] | several | - | ZMO1_ZMO1378 | -
4-aminobutyrate transport in via proton symport (periplasm) | H+ [periplasm] + 4-Aminobutanoate [periplasm] → H+ [cytosol] + 4-Aminobutanoate [cytosol] | several | - | ZMO1_ZMO1804 | -
L-glutamate transport via proton symport, reversible (periplasm) | H+ [periplasm] + L-Glutamate [periplasm] ⇌ H+ [cytosol] + L-Glutamate [cytosol] | several | - | ZMO1_ZMO0578 or ZMO1_ZMOp33x | -
3-hydroxycinnamic acid transport via proton symport, reversible (periplasm) | H+ [periplasm] + 3-hydroxycinnamic acid [periplasm] ⇌ H+ [cytosol] + 3-hydroxycinnamic acid [cytosol] | several | - | ZMO1_ZMO0494 | -
L-histidine transport via ABC system (periplasm) | L-Histidine [periplasm] + ATP [cytosol] + H2O [cytosol] → H+ [cytosol] + ADP [cytosol] + Phosphate [cytosol] + L-Histidine [cytosol] | several | 3.6.3.21 | ZMO1_ZMO0458 or ZMO1_ZMO0275 | -
L-histidine reversible transport via proton symport (periplasm) | H+ [periplasm] + L-Histidine [periplasm] ⇌ H+ [cytosol] + L-Histidine [cytosol] | several | - | ZMO1_ZMO1378 or ZMO1_ZMO1804 | -
1,4-alpha-D-glucan transport via ABC system (periplasm) | 1,4-alpha-D-glucan [periplasm] + ATP [cytosol] + H2O [cytosol] → H+ [cytosol] + ADP [cytosol] + Phosphate [cytosol] + 1,4-alpha-D-glucan [cytosol] | several | - | ZMO1_ZMO1263 or ZMO1_ZMO0981 | -
Galactitol transport via PEP:Pyr PTS (periplasm) | Phosphoenolpyruvate [cytosol] + Galactitol [periplasm] → Galactitol 1-phosphate [cytosol] + Pyruvate [cytosol] | several | - | ZMO1_ZMO1651 and ZMO1_ZMO1327 and ZMO1_ZMO0037 | -
D-galacturonate transport via proton symport, reversible (periplasm) | H+ [periplasm] + D-Galacturonate [periplasm] ⇌ H+ [cytosol] + D-Galacturonate [cytosol] | several | - | ZMO1_ZMO1977 | -
D-gluconate transport via proton symport, reversible (periplasm) | H+ [periplasm] + D-Gluconate [periplasm] ⇌ H+ [cytosol] + D-Gluconate [cytosol] | several | - | ZMO1_ZMO1756 or ZMO1_ZMO1756 or ZMO1_ZMO1756 or ZMO1_ZMO1756 | -
D-glucarate transport via proton symport, reversible (periplasm) | H+ [periplasm] + D-Glucarate [periplasm] ⇌ H+ [cytosol] + D-Glucarate [cytosol] | several | - | ZMO1_ZMO0966 | -
Xanthine transport in via proton symport (periplasm) | H+ [periplasm] + Xanthine [periplasm] → H+ [cytosol] + Xanthine [cytosol] | several | - | ZMO1_ZMO1866 | -
Sn-Glycerol 3-phosphate transport via ABC system (periplasm) | ATP [cytosol] + H2O [cytosol] + Glycerol 3-phosphate [periplasm] → H+ [cytosol] + Glycerol 3-phosphate [cytosol] + ADP [cytosol] + Phosphate [cytosol] | several | 3.6.3.20 | ZMO1_ZMO1694 and ZMO1_ZMO1048 and ZMO1_ZMO1263 | -
D-glucuronate transport via proton symport, reversible (periplasm) | H+ [periplasm] + D-Glucuronate [periplasm] ⇌ H+ [cytosol] + D-Glucuronate [cytosol] | several | - | ZMO1_ZMO1977 | -
N-acetylmuramate transport via PEP:Pyr PTS (periplasm) | Phosphoenolpyruvate [cytosol] + N-Acetylmuramate [periplasm] → N-acetylmuramate 6-phosphate [cytosol] + Pyruvate [cytosol] | several | - | ZMO1_ZMO1327 and ZMO1_ZMO1651 | -
D-galactose transport via ABC system (periplasm) | D-Galactose [periplasm] + ATP [cytosol] + H2O [cytosol] → H+ [cytosol] + ADP [cytosol] + Phosphate [cytosol] + D-Galactose [cytosol] | several | 3.6.3.17 | ZMO1_ZMO0800 and ZMO1_ZMO1283 | -
Guanine transport in via proton symport (periplasm) | H+ [periplasm] + Guanine [periplasm] → H+ [cytosol] + Guanine [cytosol] | several | - | ZMO1_ZMO1866 | -
3-(3-hydroxyphenyl)propionate transport via proton symport, reversible (periplasm) | H+ [periplasm] + 3-(3-hydroxy-phenyl)propionate [periplasm] ⇌ H+ [cytosol] + 3-(3-hydroxy-phenyl)propionate [cytosol] | several | - | ZMO1_ZMO0494 | -
Aerobactin transport via ABC system (periplasm) | ATP [cytosol] + Aerobactin [periplasm] + H2O [cytosol] → H+ [cytosol] + ADP [cytosol] + Phosphate [cytosol] + Aerobactin [cytosol] | several | - | ZMO1_ZMO1847 and ZMO1_ZMO1846 | -
H2s transport (periplasm) | Hydrogen sulfide [cytosol] → Hydrogen sulfide [periplasm] | several | - | - | -
D-mannose transport via PEP:Pyr PTS (periplasm) | D-Mannose [periplasm] + Phosphoenolpyruvate [cytosol] → D-Mannose 6-phosphate [cytosol] + Pyruvate [cytosol] | several | - | ZMO1_ZMO1326 and ZMO1_ZMO1327 and ZMO1_ZMO1651 | -
Maltose transport via PEP:Pyr PTS (periplasm) | Maltose [periplasm] + Phosphoenolpyruvate [cytosol] → Maltose 6'-phosphate [cytosol] + Pyruvate [cytosol] | several | - | ZMO1_ZMO1327 and ZMO1_ZMO1651 | -
L-homoserineserine efflux via proton symport | H+ [periplasm] + L-Homoserine [cytosol] → H+ [cytosol] + L-Homoserine [periplasm] | several | - | ZMO1_ZMO1338 or ZMO1_ZMO1437 or ZMO1_ZMO1456 | -
O-Acetyl-L-serine export via facilitated transport | O-Acetyl-L-serine [cytosol] → O-Acetyl-L-serine [periplasm] | several | - | ZMO1_ZMO0936 or ZMO1_ZMO1346 | -
2-Acyl-sn-glycero-3-phosphoethanolamine (n-C12:0) transporter via facilitated diffusion (periplasm) | 2-Acyl-sn-glycero-3-phosphoethanolamine (n-C12:0) [periplasm] → 2-Acyl-sn-glycero-3-phosphoethanolamine (n-C12:0) [cytosol] | several | - | ZMO1_ZMO0099 | -
Sn-glycerol-3-phosphoglycerol transport via ABC system (periplasm) | ATP [cytosol] + H2O [cytosol] + Glycerophosphoglycerol [periplasm] → Glycerophosphoglycerol [cytosol] + H+ [cytosol] + ADP [cytosol] + Phosphate [cytosol] | several | - | ZMO1_ZMO1263 and ZMO1_ZMO1048 | -
Sn-glycerol-3-phosphoethanolamine transport via ABC system (periplasm) | ATP [cytosol] + H2O [cytosol] + Sn-Glycero-3-phospho-1-inositol [periplasm] → H+ [cytosol] + ADP [cytosol] + Phosphate [cytosol] + Sn-Glycero-3-phospho-1-inositol [cytosol] | several | - | ZMO1_ZMO1263 and ZMO1_ZMO1048 | -
Sn-glycerol-3-phosphoserine transport via ABC system (periplasm) | ATP [cytosol] + H2O [cytosol] + Glycerophosphoserine [periplasm] → Glycerophosphoserine [cytosol] + H+ [cytosol] + ADP [cytosol] + Phosphate [cytosol] | several | - | ZMO1_ZMO1263 and ZMO1_ZMO1048 | -
2-Acyl-sn-glycero-3-phosphatidate (n-C12:0) transporter via facilitated diffusion (periplasm) | 2-dodecanoyl-sn-glycerol 3-phosphate [periplasm] → 2-dodecanoyl-sn-glycerol 3-phosphate [cytosol] | several | - | ZMO1_ZMO0099 | -
2-Acyl-sn-glycero-3-phosphoglycerol (n-C18:0) transporter via facilitated diffusion (periplasm) | 2-Acyl-sn-glycero-3-phosphoglycerol (n-C18:0) [periplasm] → 2-Acyl-sn-glycero-3-phosphoglycerol (n-C18:0) [cytosol] | several | - | ZMO1_ZMO0099 | -
2-Acyl-sn-glycero-3-phosphoglycerol (n-C14:1) transporter via facilitated diffusion (periplasm) | 2-Acyl-sn-glycero-3-phosphoglycerol (n-C14:1) [periplasm] → 2-Acyl-sn-glycero-3-phosphoglycerol (n-C14:1) [cytosol] | several | - | ZMO1_ZMO0099 | -
2-Acyl-sn-glycero-3-phosphoglycerol (n-C16:1) transporter via facilitated diffusion (periplasm) | 2-Acyl-sn-glycero-3-phosphoglycerol (n-C16:1) [periplasm] → 2-Acyl-sn-glycero-3-phosphoglycerol (n-C16:1) [cytosol] | several | - | ZMO1_ZMO0099 | -
2-Acyl-sn-glycero-3-phosphoglycerol (n-C18:1) transporter via facilitated diffusion (periplasm) | 2-Acyl-sn-glycero-3-phosphoglycerol (n-C18:1) [periplasm] → 2-Acyl-sn-glycero-3-phosphoglycerol (n-C18:1) [cytosol] | several | - | ZMO1_ZMO0099 | -
Phosphatidylglycerol transport via ABC system (n-C16:1, periplasm) | Phosphatidylglycerol (dihexadec-9-enoyl, n-C16:1) [cytosol] + ATP [cytosol] + H2O [cytosol] → H+ [cytosol] + ADP [cytosol] + Phosphate [cytosol] + Phosphatidylglycerol (dihexadec-9-enoyl, n-C16:1) [periplasm] | several | - | ZMO1_ZMO1790 | -
Phosphatidylglycerophosphate transport via ABC system (n-C12:0, periplasm) | ATP [cytosol] + H2O [cytosol] + Phosphatidylglycerophosphate (didodecanoyl, n-C12:0) [cytosol] → H+ [cytosol] + ADP [cytosol] + Phosphate [cytosol] + Phosphatidylglycerophosphate (didodecanoyl, n-C12:0) [periplasm] | several | - | ZMO1_ZMO1790 | -
Phosphatidylglycerophosphate transport via ABC system (n-C16:1, periplasm) | ATP [cytosol] + Phosphatidylglycerophosphate (dihexadec-9-enoyl, n-C16:1) [cytosol] + H2O [cytosol] → H+ [cytosol] + ADP [cytosol] + Phosphate [cytosol] + Phosphatidylglycerophosphate (dihexadec-9-enoyl, n-C16:1) [periplasm] | several | - | ZMO1_ZMO1790 | -
Phosphatidylglycerophosphate transport via ABC system (n-C18:1, periplasm) | ATP [cytosol] + H2O [cytosol] + Phosphatidylglycerophosphate (dioctadec-11-enoyl, n-C18:1) [cytosol] → H+ [cytosol] + ADP [cytosol] + Phosphate [cytosol] + Phosphatidylglycerophosphate (dioctadec-11-enoyl, n-C18:1) [periplasm] | several | - | ZMO1_ZMO1790 | -
Phosphatidate transport via ABC system (n-C12:0, periplasm) | ATP [cytosol] + H2O [cytosol] + 1,2-didodecanoyl-sn-glycerol 3-phosphate [cytosol] → H+ [cytosol] + ADP [cytosol] + Phosphate [cytosol] + 1,2-didodecanoyl-sn-glycerol 3-phosphate [periplasm] | several | - | ZMO1_ZMO1790 | -
Uracil transport in via proton symport (periplasm) | H+ [periplasm] + Uracil [periplasm] → H+ [cytosol] + Uracil [cytosol] | several | - | ZMO1_ZMO0969 | -
Phosphatidate transport via ABC system (n-C16:0, periplasm) | 1,2-dihexadecanoyl-sn-glycerol 3-phosphate [cytosol] + ATP [cytosol] + H2O [cytosol] → H+ [cytosol] + ADP [cytosol] + Phosphate [cytosol] + 1,2-dihexadecanoyl-sn-glycerol 3-phosphate [periplasm] | several | - | ZMO1_ZMO1790 | -
D-alanyl-D-alanine (DalaDala) transport via ABC system (periplasm) | D-Alanyl-D-alanine [periplasm] + ATP [cytosol] + H2O [cytosol] → H+ [cytosol] + ADP [cytosol] + Phosphate [cytosol] + D-Alanyl-D-alanine [cytosol] | several | - | ZMO1_ZMO0983 and ZMO1_ZMO0981 and ZMO1_ZMO0982 | -
Sn-glycerol-3-phosphoethanolamine transport via ABC system (periplasm) | Sn-Glycero-3-phosphoethanolamine [periplasm] + ATP [cytosol] + H2O [cytosol] → H+ [cytosol] + ADP [cytosol] + Phosphate [cytosol] + Sn-Glycero-3-phosphoethanolamine [cytosol] | several | - | ZMO1_ZMO1263 and ZMO1_ZMO1048 | -
Sn-glycerol-3-phosphocholine transport via ABC system (periplasm) | ATP [cytosol] + Sn-Glycero-3-phosphocholine [periplasm] + H2O [cytosol] → H+ [cytosol] + Sn-Glycero-3-phosphocholine [cytosol] + ADP [cytosol] + Phosphate [cytosol] | several | - | ZMO1_ZMO1263 and ZMO1_ZMO1048 | -
Phosphatidate transport via ABC system (n-C18:1, periplasm) | 1,2-dioctadec-11-enoyl-sn-glycerol 3-phosphate [cytosol] + ATP [cytosol] + H2O [cytosol] → H+ [cytosol] + ADP [cytosol] + Phosphate [cytosol] + 1,2-dioctadec-11-enoyl-sn-glycerol 3-phosphate [periplasm] | several | - | ZMO1_ZMO1790 | -
1,2 diacylglycerol transport via flipping (periplasm to cytoplasm, n-C14:1) | 1,2-Diacyl-sn-glycerol (ditetradec-7-enoyl, n-C14:1) [periplasm] → 1,2-Diacyl-sn-glycerol (ditetradec-7-enoyl, n-C14:1) [cytosol] | several | - | - | -
L-Prolinylglycine (Pro-Gly) transport via ABC system (periplasm) | ATP [cytosol] + L-Prolinylglycine [periplasm] + H2O [cytosol] → L-Prolinylglycine [cytosol] + H+ [cytosol] + ADP [cytosol] + Phosphate [cytosol] | several | - | ZMO1_ZMO0983 and ZMO1_ZMO0981 and ZMO1_ZMO0982 | -